A KEGG organism pathway
Organism: Vreelandella aquamarina SCSIO 43005 (Prokaryotes > Bacteria > other Gammaproteobacteria > Vreelandella)
The steps and any description are KEGG's general ones. This genome's genes are matched to them by orthology.

## Genes
- CTT34_00100: 5-formyltetrahydrofolate cyclo-ligase [K01934; EC 6.3.3.2]
- CTT34_12280: diacylglycerol kinase [K00287; EC 1.5.1.3]
- glyA (CTT34_12515): serine hydroxymethyltransferase [K00600; EC 2.1.2.1]
- CTT34_12285: thymidylate synthase [K00560; EC 2.1.1.45]
- CTT34_09305: methionine synthase [K00548; EC 2.1.1.13]

The pathway described above: Folate transport and metabolism - Vreelandella aquamarina SCSIO 43005
KEGG pathway hmd04981
Class: Organismal Systems > Digestive system
